# beta-Lactam resistance - Aquimarina sp. AD10
KEGG pathway aqd01501
Organism: Aquimarina sp. AD10 (Prokaryotes > Bacteria > Bacteroidota > Aquimarina)
Projected from a reference pathway through KEGG orthologs, so not all of it need apply to this organism.
Only part of this genome's gene assignments is listed here.
Class: Human Diseases > Drug resistance: antimicrobial

## Interactions and regulation (reference wiring, genes placed by orthology)
* Key: -> activation, -| inhibition, => induced expression, =| repressed expression, --- binding, -+- dissociation, ..> indirect effect, -/- lost interaction, ... state change.
* D1816_06640 [nagZ]/D1816_15870 [nagZ] -| D1816_04280 [blaI]/D1816_23065 [blaI] (indirect effect)
* bla -| beta-Lactam antibiotics
* beta-Lactam antibiotics -| D1816_24085 [mrcA]; mrdA; D1816_11550 [ftsI]
* beta-Lactam antibiotics -> D1816_19475 [blaR1]
* D1816_19475 [blaR1] -| D1816_04280 [blaI]/D1816_23065 [blaI]

## Genes
* D1816_06640: beta-N-acetylglucosaminidase [K01207; EC 3.2.1.52]
* D1816_15870: glycoside hydrolase family 3 protein [K01207; EC 3.2.1.52]
* D1816_04280: BlaI/MecI/CopY family transcriptional regulator [K02171]
* D1816_23065: BlaI/MecI/CopY family transcriptional regulator [K02171]
* D1816_19475: hypothetical protein [K02172]
* D1816_11550: PASTA domain-containing protein [K03587; EC 3.4.16.4]
* D1816_24085: penicillin-binding protein [K05366; EC 2.4.99.28, 3.4.16.4]
* mrdA (D1816_13355): penicillin-binding protein 2 [K05515; EC 3.4.16.4]
* bla (D1816_25470): metallo-beta-lactamase class B [K17837; EC 3.5.2.6]
